One subsystem of M_xanthus_model_V4 (BondonMickael/M_xanthus-E_coli-Predation), a genome-scale metabolic model of an organism or community that the file does not name: 8 reactions and 5 genes.
The model file names no subsystems; reactions are grouped by the subsystem or pathway that their identifiers have in BiGG, VMH, KEGG or MetaCyc, so a group may be only a fragment of its pathway.

reaction | equation | compartment | EC | gene rule | PMID
UDP-N-acetylmuramoyl-L-alanyl-D-glutamyl-L-lysine:alanyl-D-alanine | Ala-Ala + ATP + UDP-N-acetylmuramoyl-L-alanyl-gamma-D-glutamyl-L-lysine <=> ADP + H+ + Phosphate + UDPMurAc(oyl-L-Ala-D-gamma-Glu-L-Lys-D-Ala-D-Ala) | cytosol | 6.3.2.10 | MXAN_5608 | -
UDPMurAc(oyl-L-Ala-D-gamma-Glu-L-Lys-D-Ala-D-Ala):undecaprenyl-phosphate phospho-N-acetylmuramoyl-pentapeptide-transferase [c] | UDPMurAc(oyl-L-Ala-D-gamma-Glu-L-Lys-D-Ala-D-Ala) + Undecaprenylphosphate <=> MurAc(oyl-L-Ala-D-gamma-Glu-L-Lys-D-Ala-D-Ala)-diphospho- undecaprenol + UMP | cytosol | 2.7.8.13 | MXAN_5607 | -
UDP-N-acetyl-D-glucosamine:N-acetyl-alpha-D-muramyl(oyl-L-Ala-gamma-D-Glu-L-Lys-D-Ala-D-Ala)-diphosphoundecaprenol 4-beta-N-acetylglucosaminlytransferase [c] | MurAc(oyl-L-Ala-D-gamma-Glu-L-Lys-D-Ala-D-Ala)-diphospho- undecaprenol + UDP-N-acetylglucosamine <=> H+ + Undecaprenyl-diphospho-N-acetylmuramoyl-(N-acetylglucosamine)-L-alanyl-gamma-D-glutamyl-L-lysyl-D-alanyl-D-alanine + UDP | cytosol | 2.4.1.227 | MXAN_5604 | -
Undecaprenyl-diphospho-N-acetylmuramoyl-(N-acetylglucosamine)-L-alanyl-gamma-D-glutamyl-L-lysyl-D-alanyl-D-alanine:ammonia ligase (ADP-forming) [c] | ATP + NH3 + Undecaprenyl-diphospho-N-acetylmuramoyl-(N-acetylglucosamine)-L-alanyl-gamma-D-glutamyl-L-lysyl-D-alanyl-D-alanine => ADP + H+ + Phosphate + Undecaprenyl-diphospho-N-acetylmuramoyl-(N-acetylglucosamine)-L-alanyl-D-isoglutaminyl-L-lysyl-D-alanyl-D-alanine | cytosol | 6.3.5.- | MXAN_0912 | -
UDP-N-acetylmuramoyl-L-alanyl-gamma-D-glutamyl-meso-2,6-diaminopimeloyl-D-alanyl-D-alanine:undecaprenyl-phosphate phospho-N-acetylmuramoyl-pentapeptide-transferase [c] | Undecaprenylphosphate + UDP-N-acetylmuramoyl-L-alanyl-D-glutamyl-6-carboxy-L-lysyl-D-alanyl- D-alanine <=> Undecaprenyl-diphospho-N-acetylmuramoyl-L-alanyl-D-glutamyl-meso-2-6-diaminopimeloyl-D-alanyl-D-alanine + UMP | cytosol | 2.7.8.13 | MXAN_5607 | -
UDP-N-acetyl-D-glucosamine:undecaprenyl-diphospho-N-acetylmuramoyl-L-alanyl-gamma-D-glutamyl-meso-2,6-diaminopimeloyl-D-alanyl-D-alanine 4-beta-N-acetylglucosaminlytransferase [c] | UDP-N-acetylglucosamine + Undecaprenyl-diphospho-N-acetylmuramoyl-L-alanyl-D-glutamyl-meso-2-6-diaminopimeloyl-D-alanyl-D-alanine <=> H+ + Undecaprenyl-diphospho-N-acetylmuramoyl--N-acetylglucosamine-L-ala-D-glu-meso-2-6-diaminopimeloyl-D-ala-D-ala + UDP | cytosol | 2.4.1.227 | MXAN_5604 | -
Undecaprenyl-diphospho-N-acetylmuramoyl-(N-acetylglucosamine)- | ATP + NH3 + Undecaprenyl-diphospho-N-acetylmuramoyl--N-acetylglucosamine-L-ala-D-glu-meso-2-6-diaminopimeloyl-D-ala-D-ala => ADP + H+ + Phosphate + Undecaprenyl-diphospho-N-acetylmuramoyl-(N-acetylglucosamine)-L-alanyl-D-glutaminyl-meso-2,6-diaminopimeloyl-D-alanyl-D-alanine | cytosol | 6.3.1.2 | MXAN_0912 | -
Undecaprenyl-diphosphate phosphohydrolase | H2O + Bactoprenyl diphosphate => 2 H+ + Phosphate + Undecaprenylphosphate | cytosol | 3.6.1.27 | MXAN_6514 | -

Genes: MXAN_5604, MXAN_5607, MXAN_0912, MXAN_5608, MXAN_6514

Subsystem: Peptidoglycan biosynthesis